Phenylalanine, tyrosine and tryptophan biosynthesis in Chlamydia trachomatis L2/434/Bu(f)
Subsystem of Path2Models BMID000000142811, a genome-scale metabolic model of Chlamydia trachomatis L2/434/Bu(f). It holds 15 reactions and 9 genes.
The model assigns no subsystems; reactions are grouped by the KEGG pathway of their KEGG reaction, so a group may be only a fragment of its pathway. Arrows are two-way because the pipeline did not curate directions.

1. Shikimate:NADP+ 3-oxidoreductase, EC 1.1.1.25, 1.1.1.282
   H(+) + NADPH + 3-Dehydroshikimate ⇌ NADP(+) + shikimate  (intracellular)
   Genes: MetaCyc_GJU4_391_MONOMER
   KEGG R02413

2. ATP:shikimate 3-phosphotransferase, EC 2.7.1.71
   H(+) + 3-phosphoshikimate + ADP ⇌ ATP + shikimate  (intracellular)
   Genes: MetaCyc_GJU4_388_MONOMER
   KEGG R02412

3. 3-Dehydroquinate hydro-lyase, EC 4.2.1.10
   H2O + 3-Dehydroshikimate ⇌ (-)-3-dehydroquinate  (intracellular)
   Genes: MetaCyc_GJU4_391_MONOMER
   KEGG R03084

4. 2-Dehydro-3-deoxy-D-arabino-heptonate 7-phosphate phosphate-lyase (cyclyzing), EC 4.2.3.4, 4.6.1.3
   (-)-3-dehydroquinate + phosphate ⇌ 7-phospho-2-dehydro-3-deoxy-D-arabino-heptonate  (intracellular)
   Genes: MetaCyc_GJU4_390_MONOMER
   KEGG R03083

5. Phosphoenolpyruvate:D-erythrose-4-phosphate C-(1-carboxyvinyl)transferase (phosphate hydrolysing, 2-carboxy-2-oxoethyl-forming), EC 2.5.1.54, 4.1.2.15
   H2O + D-erythrose 4-phosphate(2-) + phosphoenolpyruvate ⇌ 7-phospho-2-dehydro-3-deoxy-D-arabino-heptonate + phosphate  (intracellular)
   Genes: MetaCyc_GJU4_403_MONOMER
   KEGG R01826

6. Phosphoenolpyruvate:3-phosphoshikimate 5-O-(1-carboxyvinyl)-transferase, EC 2.5.1.19
   3-phosphoshikimate + phosphoenolpyruvate ⇌ 5-O-(1-carboxylatovinyl)-3-phosphonatoshikimate + phosphate  (intracellular)
   Genes: MetaCyc_GJU4_387_MONOMER
   KEGG R03460

7. 5-O-(1-Carboxyvinyl)-3-phosphoshikimate phosphate-lyase (chorismate-forming), EC 4.2.3.5
   chorismate(2-) + phosphate ⇌ 5-O-(1-carboxylatovinyl)-3-phosphonatoshikimate  (intracellular)
   Genes: MetaCyc_GJU4_389_MONOMER
   KEGG R01714

8. L-serine hydro-lyase (adding indole; L-tryptophan-forming), EC 4.2.1.122, 4.2.1.20
   H2O + L-tryptophan zwitterion ⇌ indole + L-serine  (intracellular)
   Genes: MetaCyc_GJU4_176_MONOMER
   KEGG R00674

9. (1S,2R)-1-C-(indol-3-yl)glycerol 3-phosphate D-glyceraldehyde-3-phosphate-lyase, EC 4.1.2.8, 4.2.1.20
   indole + D-glyceraldehyde 3-phosphate ⇌ (1S,2R)-1-C-(indol-3-yl)glycerol 3-phosphate(2-)  (intracellular)
   Genes: MetaCyc_GJU4_176_MONOMER
   KEGG R02340

10. L-serine hydro-lyase [adding 1-C-(indol-3-yl)glycerol 3-phosphate; L-tryptophan and glyceraldehyde-3-phosphate-forming], EC 4.2.1.20
   H2O + D-glyceraldehyde 3-phosphate + L-tryptophan zwitterion ⇌ L-serine + (1S,2R)-1-C-(indol-3-yl)glycerol 3-phosphate(2-)  (intracellular)
   Genes: MetaCyc_GJU4_176_MONOMER
   KEGG R02722

11. 1-(2-Carboxyphenylamino)-1-deoxy-D-ribulose-5-phosphate carboxy-lyase(cyclizing), EC 4.1.1.48
   H(+) + 1-(2-carboxylatophenylamino)-1-deoxy-D-ribulose 5-phosphate(3-) ⇌ CO(2) + H2O + (1S,2R)-1-C-(indol-3-yl)glycerol 3-phosphate(2-)  (intracellular)
   Genes: MetaCyc_GJU4_345_MONOMER
   KEGG R03508

12. N-(5-Phospho-D-ribosyl)anthranilate:pyrophosphate phosphoribosyl-transferase, EC 2.4.2.18
   anthranilate + 5-phosphoribosyl diphosphate ⇌ diphosphate(3-) + N-(5-phosphonato-beta-D-ribosyl)anthranilate  (intracellular)
   KEGG R01073

13. N-(5-Phospho-beta-D-ribosyl)anthranilate ketol-isomerase, EC 5.3.1.24
   N-(5-phosphonato-beta-D-ribosyl)anthranilate ⇌ 1-(2-carboxylatophenylamino)-1-deoxy-D-ribulose 5-phosphate(3-)  (intracellular)
   Genes: MetaCyc_GJU4_345_MONOMER
   KEGG R03509

14. L-Phenylalanine:2-oxoglutarate aminotransferase, EC 2.6.1.1, 2.6.1.24, 2.6.1.42, 2.6.1.5, 2.6.1.57, 2.6.1.58, 2.6.1.60, 2.6.1.7, 2.6.1.9
   2-oxoglutarate + L-phenylalanine ⇌ keto-phenylpyruvate + L-glutamate  (intracellular)
   Genes: MetaCyc_GJU4_672_MONOMER
   KEGG R00694

15. Chorismate pyruvate-lyase (amino-accepting), EC 4.1.3.27
   H(+) + anthranilate + pyruvate + L-glutamate ⇌ chorismate(2-) + L-glutamine zwitterion  (intracellular)
   KEGG R00986